ALANINE AND ASPARTATE METABOLISM in an organism or community that the file does not name
Subsystem of reduced_model_S14 (LewisLabUCSD/iCHO3K), a genome-scale metabolic model of an organism or community that the file does not name. It holds 9 reactions and 9 genes.

- l-asparagine + h2o => l-aspartate(1-) + ammonium in the mitochondrion. L-asparaginase (mitochondrial) (EC 3.5.1.1, 3.5.1.38, 3.5.5.4), encoded by Asrgl1.
- l-aspartate(1-) + 2-oxoglutarate <=> l-glutamate(1-) + oxaloacetate in the mitochondrion. aspartate transaminase (EC 2.6.1.1), encoded by Got2.
- d-aspartate(1-) + h2o + o2 => hydrogen peroxide + ammonium + oxaloacetate in the peroxisome. D-aspartate oxidase, peroxisomal (EC 1.4.3.1, 1.4.3.15), encoded by Ddo.
- h2o + 2-oxoglutaramate => ammonium + 2-oxoglutarate in the cytosol. 2-Oxoglutaramate amidohydrolase (EC 3.5.1.111, 3.5.1.3), encoded by Nit2.
- l-aspartate(1-) + 2-oxoglutarate <=> l-glutamate(1-) + oxaloacetate in the cytosol. aspartate transaminase (EC 2.6.1.1), encoded by Got1 or Got1l1.
- ammonium [cytosol] + 2-oxoglutarate [cytosol] <=> h2o [endoplasmic reticulum] + 4-oxoglutaramate [cytosol]. GAUGE-R00270, encoded by Tat or Nit2.
- l-alanine <=> d-alanine in the cytosol. alanine racemase (EC 5.1.1.1), encoded by Plpbp.
- l-asparagine + h2o => l-aspartate(1-) + ammonium in the cytosol. L-asparaginase (EC 3.5.1.1, 3.5.1.38, 3.5.5.4), encoded by Asrgl1.
- l-aspartate(1-) + atp c10h12n5o13p3 + h2o + l-glutamine => amp c10h12n5o7p + H+ + diphosphate + l-asparagine + l-glutamate(1-) in the cytosol. asparagine synthase (glutamine-hydrolysing) (EC 6.3.5.4), encoded by Asns.